filtered-Reactions.tbl (DriesClose/Validation-PaRMMoSaHN): CDP-6-deoxy-D-gulose biosynthesis
Organism: an organism or community that the file does not name
5 reactions and 2 genes.

- Glucose-1-phosphate <-> D-glucose-6-phosphate in the cytosol. alpha-D-Glucose 1-phosphate 1,6-phosphomutase (EC 5.4.2.2, 2.7.5.1), encoded by HFBJIN_05355.
- Ribose 1-phosphate <-> ribose-5-phosphate in the cytosol. D-Ribose 1,5-phosphomutase (EC 5.4.2.7, 2.7.5.6), encoded by HFBJIN_05355 or HFBJIN_16230.
- alpha-D-Hexose 1-phosphate <-> alpha-D-Hexose 6-phosphate in the cytosol. alpha-D-Hexose 1-phosphate 1,6-phosphomutase (EC 5.4.2.2, 2.7.5.1), encoded by HFBJIN_05355.
- Glucose-1-phosphate <-> beta-D-Glucose 6-phosphate in the cytosol. alpha-D-glucose 1,6-phosphomutase (EC 5.4.2.2, 2.7.5.1), encoded by HFBJIN_05355.
- Ribose 1-phosphate <-> alpha-D-Ribose 5-phosphate in the cytosol. D-Ribose 1,5-phosphomutase (EC 5.4.2.7, 2.7.5.6), encoded by HFBJIN_05355 or HFBJIN_16230.